A KEGG organism pathway
Organism: Escherichia coli O104:H4 2011C-3493 (EAEC) (Prokaryotes > Bacteria > Enterobacteria > Escherichia)
Projected from a reference pathway through KEGG orthologs, so not all of it need apply to this organism.

Reactions
  Chorismate <=> Isochorismate (R01717, EC 5.4.4.2). Catalysed by isochorismate synthase: O3K_18625; menaquinone-specific isochorismate synthase: O3K_08160.
  Isochorismate => (2S,3S)-2,3-Dihydro-2,3-dihydroxybenzoate. Isochorismate + H2O <=> (2S,3S)-2,3-Dihydro-2,3-dihydroxybenzoate + Pyruvate (R03037, EC 3.3.2.1). Catalysed by bifunctional isochorismate lyase / aryl carrier protein: O3K_18615.
  (2S,3S)-2,3-Dihydro-2,3-dihydroxybenzoate => 2,3-Dihydroxybenzoate. (2S,3S)-2,3-Dihydro-2,3-dihydroxybenzoate + NAD+ <=> 2,3-Dihydroxybenzoate + NADH + H+ (R01505, EC 1.3.1.28). Catalysed by 2,3-dihydro-2,3-dihydroxybenzoate dehydrogenase: O3K_18610.
  2,3-Dihydroxybenzoate => Enterochelin. 6 ATP + 3 2,3-Dihydroxybenzoate + 3 L-Serine <=> Enterochelin + 6 AMP + 6 Diphosphate (R07644, EC 6.3.2.14). Catalysed by bifunctional isochorismate lyase / aryl carrier protein: O3K_18615; enterobactin synthetase component D / holo-[acyl-carrier protein] synthase: O3K_18680; 2,3-dihydroxybenzoate---[aryl-carrier protein] ligase: entE (O3K_18620); L-serine---[L-seryl-carrier protein] ligase: entF (O3K_18660).
  Isochorismate => Salicylate. Isochorismate <=> Salicylate + Pyruvate (R06602, EC 4.2.99.21). Catalysed by salicylate synthetase: O3K_09730.

Other genes on the map
  O3K_18605: thioesterase [K24147]
  O3K_09685: salicyl-AMP ligase YbtE [K04783; EC 6.3.2.-]
  O3K_09705: High-molecular-weight nonribosomal peptide/polyketide synthetase 2 (HMWP2) [K04784]
  O3K_09695: Thiazolinyl-S-HMWP1 reductase YbtU [K04785]
  O3K_09700: High-molecular-weight nonribosomal peptide/polyketide synthetase 1 (HMWP1) [K04786]

This pathway is Biosynthesis of siderophore group nonribosomal peptides - Escherichia coli O104:H4 2011C-3493 (EAEC).
KEGG pathway esl01053
Class: Metabolism > Metabolism of terpenoids and polyketides
